Organism: Homo sapiens
Category: Metabolic

Description:
A triglyceride (TG, triacylglycerol, TAG, or triacylglyceride) is an ester derived from glycerol and three fatty acids. Triglycerides are the main constituents of body fat in humans and other animals, as well as vegetable fat. They are also present in the blood to enable the bidirectional transference of adipose fat and blood glucose from the liver, and are a major component of human skin oils. (Wikipedia) De novo biosynthesis of triglycerides is also known as the phosphatidic acid pathway, and it is mainly associated with the liver and adipose tissue. All membrane-localized enzymes are coloured dark green in the image. First, dihydroxyacetone phosphate (or glycerone phosphate) from glycolysis is used by the cytosolic enzyme glycerol-3-phosphate dehydrogenase [NAD(+)] to synthesize sn-glycerol 3-phosphate. Second, the mitochondrial outer membrane enzyme glycerol-3-phosphate acyltransferase esterifies an acyl-group to the sn-1 position of sn-glycerol 3-phosphate to form 1-acyl-sn-glycerol 3-phosphate (lysophosphatidic acid or LPA). The next three steps are localized to the endoplasmic reticulum membrane. The enzyme 1-acyl-sn-glycerol-3-phosphate acyltransferase converts LPA into phosphatidic acid (1,2-diacyl-sn-glycerol 3-phosphate) by esterifying an acyl-group to the sn-2 position of the glycerol backbone. Next, magnesium-dependent phosphatidate phosphatase catalyzes the conversion of phosphatidic acid into diacylglycerol. Last, the enzyme diacylglycerol O-acyltransferase synthesizes triacylglycerol from diacylglycerol and a fatty acyl-CoA.

Proteins:
Glycerol-3-phosphate acyltransferase 1, mitochondrial (GPAM, Q9HCL2); Glycerol-3-phosphate dehydrogenase [NAD(+)], cytoplasmic (GPD1, P21695); 1-acyl-sn-glycerol-3-phosphate acyltransferase alpha (AGPAT1, Q99943); Diacylglycerol O-acyltransferase 1 (DGAT1, O75907); Phosphatidate phosphatase LPIN1 (LPIN1, Q14693)

Metabolites:
Anteisoheneicosanoyl-CoA; Anteisoheptadecanoyl-CoA; Coenzyme A; DG(a-21:0/a-17:0/0:0); Dihydroxyacetone phosphate; Glycerol 3-phosphate; Hydrogen Ion; Isoeicosanoyl-CoA; LPA(a-21:0/0:0); NAD; NADH; PA(a-21:0/a-17:0); Phosphate; TG(a-21:0/a-17:0/i-20:0); Water

Reactions:
1. NADH + Dihydroxyacetone phosphate + Hydrogen Ion => NAD + Glycerol 3-phosphate; catalyst: Glycerol-3-phosphate dehydrogenase [NAD(+)], cytoplasmic (GPD1)
2. Anteisoheneicosanoyl-CoA + Glycerol 3-phosphate => Coenzyme A + LPA(a-21:0/0:0); catalyst: Glycerol-3-phosphate acyltransferase 1, mitochondrial (GPAM)
3. Anteisoheptadecanoyl-CoA + LPA(a-21:0/0:0) => Coenzyme A + PA(a-21:0/a-17:0); catalyst: 1-acyl-sn-glycerol-3-phosphate acyltransferase alpha (AGPAT1)
4. Water + PA(a-21:0/a-17:0) => DG(a-21:0/a-17:0/0:0) + Phosphate; catalyst: Phosphatidate phosphatase LPIN1 (LPIN1)
5. DG(a-21:0/a-17:0/0:0) + Isoeicosanoyl-CoA => Coenzyme A + TG(a-21:0/a-17:0/i-20:0); catalyst: Diacylglycerol O-acyltransferase 1 (DGAT1)

Linked pathways:
Glycolysis via Dihydroxyacetone phosphate

References:
PMID 18238778, PMID 21873652, PMID 16214399, PMID 8944226, PMID 24549054, PMID 7772607, PMID 14702039, PMID 17974005

Pathway: De Novo Triacylglycerol Biosynthesis TG(a-21:0/a-17:0/i-20:0) (SMP0038324, PW039228)